One subsystem of Path2Models BMID000000142037, a genome-scale metabolic model of Clostridium botulinum (strain ATCC 19397 / Type A): 6 reactions and 8 genes.
The model assigns no subsystems; reactions are grouped by the KEGG pathway of their KEGG reaction, so a group may be only a fragment of its pathway. Arrows are two-way because the pipeline did not curate directions.

reaction | equation | compartment | EC | gene rule | PMID
ATP:D-glucose 6-phosphotransferase | H(+) + beta-D-glucose 6-phosphate(2-) + ADP ⇌ ATP + D-glucopyranose | intracellular | 2.7.1.1, 2.7.1.2 | CLB_1622 | -
dTDP-4-dehydro-6-deoxy-D-glucose 3,5-epimerase | dTDP-4-dehydro-6-deoxy-L-mannose(2-) ⇌ dTDP-4-dehydro-6-deoxy-alpha-D-glucose | intracellular | 5.1.3.13 | CLB_2656 or MetaCyc_GH1E_2625_MONOMER | -
dTDPglucose 4,6-hydro-lyase | H2O + dTDP-4-dehydro-6-deoxy-alpha-D-glucose ⇌ dTDP-alpha-D-glucose | intracellular | 4.2.1.46 | CLB_1995 or MetaCyc_GH1E_1972_MONOMER | -
dTTP:alpha-D-glucose-1-phosphate thymidylyltransferase | H(+) + diphosphate(3-) + dTDP-alpha-D-glucose ⇌ H(+) + dTTP(3-) + alpha-D-glucose 1-phosphate(2-) | intracellular | 2.7.7.24, 2.7.7.33 | CLB_1994 or MetaCyc_GH1E_1971_MONOMER | -
alpha-D-Glucose 1-phosphate 1,6-phosphomutase | beta-D-glucose 6-phosphate(2-) ⇌ alpha-D-glucose 1-phosphate(2-) | intracellular | 5.4.2.2, 5.4.2.5 | CLB_3145 | -
dTDP-6-deoxy-L-talose:NADP+ 4-oxidoreductase | H(+) + dTDP-4-dehydro-6-deoxy-L-mannose(2-) + NADPH ⇌ NADP(+) + dTDP-6-deoxy-beta-L-mannose | intracellular | 1.1.1.133, 1.1.1.134 | - | -

Subsystem: Streptomycin biosynthesis